Organism: Homo sapiens
Category: Metabolite Pathway / Metabolic

Summary:
A triglyceride (TG, triacylglycerol, TAG, or triacylglyceride) is an ester derived from glycerol and three fatty acids. Triglycerides are the main constituents of body fat in humans and other animals, as well as vegetable fat. They are also present in the blood to enable the bidirectional transference of adipose fat and blood glucose from the liver, and are a major component of human skin oils. (Wikipedia) De novo biosynthesis of triglycerides is also known as the phosphatidic acid pathway, and it is mainly associated with the liver and adipose tissue. All membrane-localized enzymes are coloured dark green in the image. First, dihydroxyacetone phosphate (or glycerone phosphate) from glycolysis is used by the cytosolic enzyme glycerol-3-phosphate dehydrogenase [NAD(+)] to synthesize sn-glycerol 3-phosphate. Second, the mitochondrial outer membrane enzyme glycerol-3-phosphate acyltransferase esterifies an acyl-group to the sn-1 position of sn-glycerol 3-phosphate to form 1-acyl-sn-glycerol 3-phosphate (lysophosphatidic acid or LPA). The next three steps are localized to the endoplasmic reticulum membrane. The enzyme 1-acyl-sn-glycerol-3-phosphate acyltransferase converts LPA into phosphatidic acid (1,2-diacyl-sn-glycerol 3-phosphate) by esterifying an acyl-group to the sn-2 position of the glycerol backbone. Next, magnesium-dependent phosphatidate phosphatase catalyzes the conversion of phosphatidic acid into diacylglycerol. Last, the enzyme diacylglycerol O-acyltransferase synthesizes triacylglycerol from diacylglycerol and a fatty acyl-CoA.

Reactions:
1. NADH + Dihydroxyacetone phosphate + Hydrogen Ion => NAD + Glycerol 3-phosphate; catalysed by Glycerol-3-phosphate dehydrogenase [NAD(+)], cytoplasmic (GPD1)
2. Meadoyl-CoA + Glycerol 3-phosphate => Coenzyme A + LPA(20:3(5Z,8Z,11Z)/0:0); catalysed by Glycerol-3-phosphate acyltransferase 1, mitochondrial (GPAM)
3. Tetradecanoyl-CoA + LPA(20:3(5Z,8Z,11Z)/0:0) => Coenzyme A + PA(20:3(5Z,8Z,11Z)/14:0); catalysed by 1-acyl-sn-glycerol-3-phosphate acyltransferase alpha (AGPAT1)
4. Water + PA(20:3(5Z,8Z,11Z)/14:0) => DG(20:3(5Z,8Z,11Z)/14:0/0:0) + Phosphate; catalysed by Phosphatidate phosphatase LPIN1 (LPIN1)
5. DG(20:3(5Z,8Z,11Z)/14:0/0:0) + Erucoyl-CoA => Coenzyme A + TG(20:3(5Z,8Z,11Z)/14:0/22:1(13Z)); catalysed by Diacylglycerol O-acyltransferase 1 (DGAT1)

Linked pathways:
Glycolysis via Dihydroxyacetone phosphate

Proteins:
Glycerol-3-phosphate acyltransferase 1, mitochondrial (GPAM, Q9HCL2); Glycerol-3-phosphate dehydrogenase [NAD(+)], cytoplasmic (GPD1, P21695); 1-acyl-sn-glycerol-3-phosphate acyltransferase alpha (AGPAT1, Q99943); Diacylglycerol O-acyltransferase 1 (DGAT1, O75907); Phosphatidate phosphatase LPIN1 (LPIN1, Q14693)

Metabolites:
Coenzyme A; DG(20:3(5Z,8Z,11Z)/14:0/0:0); Dihydroxyacetone phosphate; Erucoyl-CoA; Glycerol 3-phosphate; Hydrogen Ion; LPA(20:3(5Z,8Z,11Z)/0:0); Meadoyl-CoA; NAD; NADH; PA(20:3(5Z,8Z,11Z)/14:0); Phosphate; TG(20:3(5Z,8Z,11Z)/14:0/22:1(13Z)); Tetradecanoyl-CoA; Water

References:
PMID 18238778, PMID 21873652, PMID 16214399, PMID 8944226, PMID 24549054, PMID 7772607, PMID 14702039, PMID 17974005

Pathway: De Novo Triacylglycerol Biosynthesis TG(20:3(5Z,8Z,11Z)/14:0/22:1(13Z)) (SMP0022995, PW023870)